2420313.3 (emmamglass/PATHGENN): Glutathione metabolism
Organism: Enterococcus sp. FDAARGOS_553
4 reactions and 5 genes.
The model file names no subsystems; reactions are grouped by the subsystem or pathway that their identifiers have in BiGG, VMH, KEGG or MetaCyc, so a group may be only a fragment of its pathway.
Identifiers like ega:AL523_06650 are KEGG genes, often of other species, which seem to stand in for this genome's matching genes.

reaction | equation | compartment | EC | gene rule | PMID
rxn27893_c: Gamma-Glutamylcysteine Synthetase | ATP + L-Glutamate + L-Cysteine => gamma-Glutamylcysteine + ADP + Phosphate + H+ | cytosol | 6.3.2.2 | ega:AL523_06650 | -
rxn33806_c: Isocitrate Dehydrogenase (Nadp+) | NADP + Isocitrate => NADPH + CO2 + 2-Oxoglutarate | cytosol | 1.1.1.42 | ega:AL523_06705 | -
rxn33349_c: GLUTATHIONE PEROXIDASE 6 | H2O2 + 2 GSH => 2 H2O + Oxidized glutathione | cytosol | 1.11.1.9 | ega:AL523_14965 | -
rxn32133_c: Glutathione Reductase (Nadph) | NADPH + H+ + Oxidized glutathione <=> NADP + 2 GSH | cytosol | 1.6.4.2, 1.8.1.7 | ecas:ECBG_02998 or egv:EGCR1_05655 | -

Genes: ega:AL523_14965, ega:AL523_06650, ecas:ECBG_02998, egv:EGCR1_05655, ega:AL523_06705